# Pentose and glucuronate interconversions - Sphingopyxis sp. USTB-05
KEGG pathway spus00040
Organism: Sphingopyxis sp. USTB-05 (Prokaryotes > Bacteria > Alphaproteobacteria > Sphingopyxis)
Genes are placed on KEGG's reference pathway by orthology. The organism may not use every step.
Only part of this genome's gene assignments is listed here.
Class: Metabolism > Carbohydrate metabolism

[Reactions]
- UDP-glucose <=> UDP-glucuronate. UDP-glucose + H2O + 2 NAD+ <=> UDP-glucuronate + 2 NADH + 2 H+ (R00286, EC 1.1.1.22). Catalysed by UDPglucose 6-dehydrogenase: KEC45_07390, KEC45_13995.
- D-Glucose 1-phosphate => UDP-glucose. UTP + D-Glucose 1-phosphate <=> Diphosphate + UDP-glucose (R00289, EC 2.7.7.9). Catalysed by UTP--glucose-1-phosphate uridylyltransferase: galU (KEC45_00915), galU (KEC45_13980).
- D-Glucuronate <=> D-Fructuronate (R01482, EC 5.3.1.12). Catalysed by glucuronate isomerase: uxaC (KEC45_19890).
- D-Galacturonate <=> D-Tagaturonate (R01983, EC 5.3.1.12). Catalysed by glucuronate isomerase: uxaC.
- L-Xylulose <=> L-Lyxose (R01906, EC 5.3.1.-). Catalysed by L-rhamnose isomerase / sugar isomerase: rhaI (KEC45_13765).
- 2,5-Dioxopentanoate => 2-Oxoglutarate. 2,5-Dioxopentanoate + NADP+ + H2O <=> 2-Oxoglutarate + NADPH + H+ (R00264, EC 1.2.1.26). Catalysed by 2,5-dioxopentanoate dehydrogenase: KEC45_03870, KEC45_18575.
- 2-Dehydro-3-deoxy-D-gluconate <=> (4S)-4,6-Dihydroxy-2,5-dioxohexanoate. 2-Dehydro-3-deoxy-D-gluconate + NAD+ <=> (4S)-4,6-Dihydroxy-2,5-dioxohexanoate + NADH + H+ (R01542, EC 1.1.1.127). Catalysed by 2-dehydro-3-deoxy-D-gluconate 5-dehydrogenase: kduD (KEC45_19835).
- D-Ribulose 5-phosphate <=> D-Xylulose 5-phosphate (R01529, EC 5.1.3.1). Catalysed by ribulose-phosphate 3-epimerase: rpe (KEC45_16940).
